. (ModelSEED/MicrobiomeNotebooks): Pantothenate and CoA biosynthesis
Organism: Bacteroides caccae ATCC 43185
13 reactions and 8 genes.
The model file names no subsystems; reactions are grouped by the subsystem or pathway that their identifiers have in BiGG, VMH, KEGG or MetaCyc, so a group may be only a fragment of its pathway.

1. ATP:pantothenate 4'-phosphotransferase, EC 2.7.1.33
   ATP + PAN -> ADP + H+ + 4-phosphopantothenate  (cytosol)
   Genes: BGJBIG_08195

2. (R)-4'-Phosphopantothenate:L-cysteine ligase, EC 6.3.2.5
   CTP + L-Cysteine + 4-phosphopantothenate -> PPi + CMP + 2 H+ + (R)-4'-Phosphopantothenoyl-L-cysteine  (cytosol)
   Genes: BGJBIG_15205

3. N-[(R)-4'-Phosphopantothenoyl]-L-cysteine carboxy-lyase, EC 4.1.1.36
   H+ + (R)-4'-Phosphopantothenoyl-L-cysteine -> CO2 + Phosphopantetheine  (cytosol)
   Genes: BGJBIG_15205

4. ATP:pantetheine-4'-phosphate adenylyltransferase, EC 2.7.7.3
   ATP + Phosphopantetheine -> PPi + Dephospho-CoA  (cytosol)
   Genes: BGJBIG_03100

5. ATP:dephospho-CoA 3'-phosphotransferase, EC 2.7.1.24
   ATP + Dephospho-CoA -> ADP + CoA + H+  (cytosol)
   Genes: BGJBIG_09125

6. (R)-4'-Phosphopantothenate:L-cysteine ligase, EC 6.3.2.5, 6.3.2.51
   ATP + L-Cysteine + 4-phosphopantothenate -> PPi + AMP + 2 H+ + (R)-4'-Phosphopantothenoyl-L-cysteine  (cytosol)
   Genes: BGJBIG_15205

7. ATP:pantothenate 4'-phosphotransferase, EC 2.7.1.33
   ATP + N-Pantothenoylcysteine -> ADP + H+ + (R)-4'-Phosphopantothenoyl-L-cysteine  (cytosol)
   Genes: BGJBIG_08195

8. (R)-Pantoate:NADP+ 2-oxidoreductase, EC 1.1.1.169
   NADP + Pantoate <-> NADPH + H+ + 2-Dehydropantoate  (cytosol)
   Genes: BGJBIG_18370 or BGJBIG_03305

9. 5,10-Methylenetetrahydrofolate:3-methyl-2-oxobutanoate hydroxymethyltransferase, EC 2.1.2.11
   H2O + 3-Methyl-2-oxobutanoate + 5-10-Methylenetetrahydrofolate <-> Tetrahydrofolate + 2-Dehydropantoate  (cytosol)
   Genes: BGJBIG_12695

10. ATP:pantothenate 4'-phosphotransferase, EC 2.7.1.33, 2.7.1.34
   ATP + Pantetheine -> ADP + H+ + Phosphopantetheine  (cytosol)
   Genes: BGJBIG_08195

11. 2,3-Dihydroxy-3-methylbutanoate:NADP+ oxidoreductase (isomerizing), EC 1.1.1.86
   NADPH + H+ + ALCTT <-> NADP + 2,3-Dihydroxy-isovalerate  (cytosol)
   Genes: BGJBIG_18370

12. 2,3-Dihydroxy-3-methylbutanoate hydro-lyase, EC 4.2.1.9
   2,3-Dihydroxy-isovalerate -> H2O + 3-Methyl-2-oxobutanoate  (cytosol)
   Genes: BGJBIG_18390

13. CoA:apo-[acyl-carrier-protein] pantetheinephosphotransferase, EC 2.7.8.-, 2.7.8.7
   CoA + apo-ACP -> Adenosine 3-5-bisphosphate + ACP  (cytosol)